One subsystem of AGORA2 Helicobacter pylori Hp P 11, a genome-scale metabolic model of Helicobacter pylori Hp P 11, version 2.01: 15 reactions and 8 genes.
Reactions are grouped by the subsystem they have in other AGORA2 strains.

reaction | equation | compartment | EC | gene rule | PMID
(S)-2-Aceto-2-hydroxybutanoate isomerase | (S)-2-Aceto-2-hydroxybutanoate <-> (R)-3-Hydroxy-3-methyl-2-oxopentanoate | cytoplasm | 1.1.1.86, 5.4.99.3 | AYS06_RS01875 or WP_001207551.1 or WP_001207551.1 or AYS06_RS01875 | -
(R)-2,3-Dihydroxy-3-methylpentanoate:NADP+ oxidoreductase | (R)-2,3-Dihydroxy-3-methylpentanoate + NADP+ <-> (R)-3-Hydroxy-3-methyl-2-oxopentanoate + H+ + NADPH | cytoplasm | 1.1.1.86 | WP_001207551.1 or AYS06_RS01875 or WP_001207551.1 or AYS06_RS01875 | -
acetolactate synthase | H+ + 2 Pyruvate -> (S)-2-Acetolactate + CO2 | cytoplasm | 2.2.1.6 | WP_001232617.1 | -
(S)-2-Acetolactate isomerase | (S)-2-Acetolactate <-> 2-Oxo-3-hydroxyisovalerate | cytoplasm | 5.4.99.3, 1.1.1.86 | 992078.3.390.peg | -
ketol-acid reductoisomerase (2,3-dihydroxy-3-methylbutanoate) | (R)-2,3-Dihydroxy-3-methylbutanoate + NADP+ <-> 2-Oxo-3-hydroxyisovalerate + H+ + NADPH | cytoplasm | 1.1.1.86 | 992078.3.390.peg | -
ketol-acid reductoisomerase (2,3-dihydroxy-3-methylbutanoate) | (R)-2,3-Dihydroxy-3-methylbutanoate + NADP+ <-> (S)-2-Acetolactate + H+ + NADPH | cytoplasm | 1.1.1.86 | 992078.3.390.peg | -
pyruvatethiamin diphosphate acetaldehydetransferase | H+ + Pyruvate + Thiamine diphosphate -> CO2 + Hydroxy ethyl Thiamin diphosphate | cytoplasm | 2.2.1.6 | WP_001232617.1 | -
Isoleucine Transaminase | 2-Oxoglutarate + L-isoleucine <-> 3-methyl-2-oxopentanoate + L-glutamate | cytoplasm | 2.6.1.42 | 992078.3.1387_18.peg | -
2-oxoisovalerate dehydrogenase (acylating; 3-methyl-2-oxopentanoate) | 3-methyl-2-oxopentanoate + CoA + NAD+ -> 2-methylbutanoyl-CoA(4-) + CO2 + NADH | cytoplasm | 1.2.1.25 | - | -
Leucine Transaminase | 2-Oxoglutarate + L-leucine <-> 4-methyl-2-oxopentanoate + L-glutamate | cytoplasm | 2.6.1.42, 2.6.1.6, 2.6.1.67 | 992078.3.1387_18.peg | -
2-oxoisovalerate dehydrogenase (acylating; 4-methyl-2-oxopentaoate) | 4-methyl-2-oxopentanoate + CoA + NAD+ <-> CO2 + Isovaleryl-CoA + NADH | cytoplasm | 1.2.1.25 | - | -
Valine Transaminase | 2-Oxoglutarate + L-valine <-> 3-methyl-2-oxobutanoate + L-glutamate | cytoplasm | 2.6.1.42, 2.6.1.6 | 992078.3.1387_18.peg | -
ketol-acid reductoisomerase (2-Acetolactate) | (S)-2-Aceto-2-hydroxybutanoate + H+ + NADPH <-> (R)-2,3-Dihydroxy-3-methylpentanoate + NADP+ | cytoplasm | 1.1.1.86 | 992078.3.390.peg | -
2-Methylacetyl-CoA thiolase | 2-methylacetoacetyl-CoA(4-) + CoA -> Acetyl-CoA + Propanoyl-CoA | cytoplasm | 2.3.1.16 | AYS06_RS04805 | -
3-oxoacid CoA-transferase (Succinyl-CoA: acetoacetate) | Acetoacetate + Succinyl-CoA <-> Acetoacetyl-CoA + Succinate | cytoplasm | 2.8.3.5 | AYS06_RS04795 or AYS06_RS04800 | -

Genes: WP_001207551.1, AYS06_RS01875, WP_001232617.1, 992078.3.390.peg, 992078.3.1387_18.peg, AYS06_RS04805, AYS06_RS04795, AYS06_RS04800

Subsystem: Valine, leucine, and isoleucine metabolism